Phosphatidylethanolamine Biosynthesis PE(20:2(11Z,14Z)/20:3(5Z,8Z,11Z)) (SMP0087796, PW088815)

Organism: Rattus norvegicus
Category: Metabolite Pathway / Metabolic
Propagated by homology from PW016348

Summary:
Phosphatidylethanolamines (PE) are a class of phospholipids that incorporate a phosphoric acid headgroup into a diacylglycerol backbone. They are the second most abundant phospholipid in eukaryotic cell membranes, and contrary to phosphatidylcholine, it is concentrated with phosphatidylserine in the cell membrane's inner leaflet. In the visualization, all enzymes that are dark green in colour are membrane-localized. The first pathway synthesizes phosphatidylethanolamine from ethanolamine via the Kennedy pathway. First, the cytosol-localized enzyme choline/ethanolamine kinase catalyzes the conversion of choline into phosphocholine. Second, choline-phosphate cytidylyltransferase, localized to the endoplasmic reticulum membrane, catalyzes the conversion of phosphocholine to CDP-choline. Last, choline/ethanolaminephosphotransferase catalyzes phosphatidylcholine biosynthesis from CDP-choline. It requires either magnesium or manganese ions as cofactors. Phosphatidylethanolamine is also synthesized from phosphatidylserine at the mitochondrial inner membrane by phosphatidylserine decarboxylase. Phosphatidylserine, itself, is synthesized using a base-exchange reaction with phosphatidylcholine. This reaction is catalyzed by phosphatidylserine synthase which is located in the endoplasmic reticulum membrane.

Proteins:
Phosphatidylserine decarboxylase proenzyme, mitochondrial (Pisd, D3ZAW2); Phosphatidylserine synthase 1 (Ptdss1, Q5PQL5); Ethanolamine-phosphate cytidylyltransferase (Pcyt2, O88637); Choline kinase alpha (Chka, Q01134); Cholinephosphotransferase 1 (Chpt1, Q66H21)

Metabolites:
Adenosine diphosphate; Adenosine triphosphate; CDP-Ethanolamine; Carbon dioxide; Choline; Cytidine monophosphate; Cytidine triphosphate; DG(20:2(11Z,14Z)/20:3(5Z,8Z,11Z)/0:0); Ethanolamine; Hydrogen Ion; L-Serine; O-Phosphoethanolamine; PC(20:2(11Z,14Z)/20:3(5Z,8Z,11Z)); PE(20:2(11Z,14Z)/20:3(5Z,8Z,11Z)); PS(20:2(11Z,14Z)/20:3(5Z,8Z,11Z)); Pyrophosphate

Reactions and transport:
1. L-Serine + PC(20:2(11Z,14Z)/20:3(5Z,8Z,11Z)) => Choline + PS(20:2(11Z,14Z)/20:3(5Z,8Z,11Z)); catalysed by Phosphatidylserine synthase 1 (Ptdss1); EC 2.7.8.-
2. Transport: PS(20:2(11Z,14Z)/20:3(5Z,8Z,11Z)) [Endoplasmic Reticulum Membrane] => PS(20:2(11Z,14Z)/20:3(5Z,8Z,11Z)) [Mitochondrial Inner Membrane]
3. PS(20:2(11Z,14Z)/20:3(5Z,8Z,11Z)) => PE(20:2(11Z,14Z)/20:3(5Z,8Z,11Z)) + Carbon dioxide; catalysed by Phosphatidylserine decarboxylase proenzyme, mitochondrial (Pisd)
4. Transport: PE(20:2(11Z,14Z)/20:3(5Z,8Z,11Z)) [Endoplasmic Reticulum Membrane] => PE(20:2(11Z,14Z)/20:3(5Z,8Z,11Z)) [Mitochondrial Inner Membrane]
5. Ethanolamine + Adenosine triphosphate => Adenosine diphosphate + Hydrogen Ion + O-Phosphoethanolamine; catalysed by Choline/ethanolamine kinase (Chka); EC 2.7.1.82
6. Cytidine triphosphate + O-Phosphoethanolamine => CDP-Ethanolamine + Pyrophosphate; catalysed by Ethanolamine-phosphate cytidylyltransferase (Pcyt2); EC 2.7.7.14
7. CDP-Ethanolamine + DG(20:2(11Z,14Z)/20:3(5Z,8Z,11Z)/0:0) => Cytidine monophosphate + PE(20:2(11Z,14Z)/20:3(5Z,8Z,11Z)); catalysed by Cholinephosphotransferase 1 (Chpt1)

Linked pathways:
Phosphatidylcholine Biosynthesis via PC(20:2(11Z,14Z)/20:3(5Z,8Z,11Z))

References:
PMID 15057822, PMID 15632090, PMID 22673903, PMID 15489334, PMID 6862014, PMID 2618245